A KEGG organism pathway
Organism: Bacillus pumilus SAFR-032 (Prokaryotes > Bacteria > Bacilli > Bacillus) (part 1 of 2)
Genes are placed on KEGG's reference pathway by orthology. The organism may not use every step.

Reaction sequence 1:
Step 1: beta-D-Glucose 6-phosphate <=> D-Glucono-1,5-lactone 6-phosphate. beta-D-Glucose 6-phosphate + NADP+ <=> D-Glucono-1,5-lactone 6-phosphate + NADPH + H+ (R02736, EC 1.1.1.363, 1.1.1.49). Catalysed by glucose-6-phosphate 1-dehydrogenase: BPUM_2116. Alternatively: beta-D-Glucose 6-phosphate + NAD+ <=> D-Glucono-1,5-lactone 6-phosphate + NADH + H+ (R10907, EC 1.1.1.363, 1.1.1.388). Catalysed by glucose-6-phosphate 1-dehydrogenase: BPUM_2116; NAD+ dependent glucose-6-phosphate dehydrogenase: BPUM_2667.
Step 2: D-Glucono-1,5-lactone 6-phosphate <=> 6-Phospho-D-gluconate. D-Glucono-1,5-lactone 6-phosphate + H2O <=> 6-Phospho-D-gluconate (R02035, EC 3.1.1.31). Catalysed by 6-phosphogluconolactonase: BPUM_2474.
Step 3: 6-Phospho-D-gluconate <=> D-Ribulose 5-phosphate. 6-Phospho-D-gluconate + NADP+ <=> D-Ribulose 5-phosphate + CO2 + NADPH + H+ (R01528, EC 1.1.1.44). Catalysed by 6-phosphogluconate dehydrogenase: BPUM_2124. Alternatively: 6-Phospho-D-gluconate + NAD+ <=> D-Ribulose 5-phosphate + CO2 + NADH + H+ (R10221, EC 1.1.1.343). Catalysed by 6-phosphogluconate dehydrogenase: BPUM_2124.
Step 4: D-Ribulose 5-phosphate <=> D-Xylulose 5-phosphate (R01529, EC 5.1.3.1). Catalysed by ribulose-phosphate 3-epimerase: BPUM_1478.
Step 5: From the product of step 3: D-Ribulose 5-phosphate <=> D-Ribose 5-phosphate. D-Ribose 5-phosphate <=> D-Ribulose 5-phosphate (R01056, EC 5.3.1.6). Catalysed by ribose 5-phosphate isomerase B: BPUM_3337.
Step 6: D-Ribose 5-phosphate + D-Xylulose 5-phosphate <=> Sedoheptulose 7-phosphate + D-Glyceraldehyde 3-phosphate. Sedoheptulose 7-phosphate + D-Glyceraldehyde 3-phosphate <=> D-Ribose 5-phosphate + D-Xylulose 5-phosphate (R01641, EC 2.2.1.1). Catalysed by transketolase: BPUM_1690.
Step 7: Sedoheptulose 7-phosphate + D-Glyceraldehyde 3-phosphate <=> D-Erythrose 4-phosphate + D-Fructose 6-phosphate (R08575, EC 2.2.1.2). Catalysed by transaldolase: BPUM_3356.
Step 8: D-Erythrose 4-phosphate + D-Xylulose 5-phosphate <=> D-Fructose 6-phosphate + D-Glyceraldehyde 3-phosphate. D-Fructose 6-phosphate + D-Glyceraldehyde 3-phosphate <=> D-Erythrose 4-phosphate + D-Xylulose 5-phosphate (R01067, EC 2.2.1.1). Catalysed by transketolase: BPUM_1690.
Step 9: D-Fructose 6-phosphate <=> alpha-D-Glucose 6-phosphate. alpha-D-Glucose 6-phosphate <=> D-Fructose 6-phosphate (R13199, EC 5.3.1.9). Catalysed by glucose-6-phosphate isomerase: BPUM_2802.
Step 10: alpha-D-Glucose 6-phosphate <=> beta-D-Glucose 6-phosphate (R02739, EC 5.3.1.9). Catalysed by glucose-6-phosphate isomerase: BPUM_2802.

Reaction sequence 2:
Step 1: D-Galacturonate <=> D-Tagaturonate (R01983, EC 5.3.1.12). Catalysed by glucuronate isomerase: BPUM_2987.
Step 2: D-Tagaturonate <=> D-Altronate. D-Altronate + NAD+ <=> D-Tagaturonate + NADH + H+ (R02555, EC 1.1.1.58). Catalysed by tagaturonate reductase: BPUM_2985.
Step 3: D-Altronate <=> 2-Dehydro-3-deoxy-D-gluconate. D-Altronate <=> 2-Dehydro-3-deoxy-D-gluconate + H2O (R01540, EC 4.2.1.7). Catalysed by altronate hydrolase: BPUM_2984.
Step 4: 2-Dehydro-3-deoxy-D-gluconate <=> 2-Dehydro-3-deoxy-6-phospho-D-gluconate. ATP + 2-Dehydro-3-deoxy-D-gluconate <=> ADP + 2-Dehydro-3-deoxy-6-phospho-D-gluconate (R01541, EC 2.7.1.45). Catalysed by 2-dehydro-3-deoxygluconokinase: BPUM_3244.
Step 5: 2-Dehydro-3-deoxy-6-phospho-D-gluconate <=> Pyruvate + D-Glyceraldehyde 3-phosphate. 2-Dehydro-3-deoxy-6-phospho-D-gluconate <=> D-Glyceraldehyde 3-phosphate + Pyruvate (R05605, EC 4.1.2.14). Catalysed by 2-dehydro-3-deoxyphosphogluconate aldolase / (4S)-4-hydroxy-2-oxoglutarate aldolase: BPUM_3243.

Reaction sequence 3 (genes listed for only part of it):
Step 1: Oxaloacetate + Propanoyl-CoA <=> 2-Methylcitrate. 2-Methylcitrate + CoA <=> Propanoyl-CoA + Oxaloacetate + H2O (R00931, EC 2.3.3.5). Catalysed by 2-methylcitrate synthase: BPUM_2556.
Step 2: 2-Methylcitrate <=> 2-Methyl-trans-aconitate. Reaction R11263. No gene is listed for this step.
Step 3: 2-Methyl-trans-aconitate <=> (Z)-But-2-ene-1,2,3-tricarboxylate. Reaction R11264. No gene is listed for this step.
- Alternative to steps 2-3: 2-Methylcitrate <=> (Z)-But-2-ene-1,2,3-tricarboxylate. 2-Methylcitrate <=> (Z)-But-2-ene-1,2,3-tricarboxylate + H2O (R04424, EC 4.2.1.79). Catalysed by 2-methylcitrate dehydratase: prpD (BPUM_1847).
Step 4: (Z)-But-2-ene-1,2,3-tricarboxylate <=> (2S,3R)-3-Hydroxybutane-1,2,3-tricarboxylate. (2S,3R)-3-Hydroxybutane-1,2,3-tricarboxylate <=> (Z)-But-2-ene-1,2,3-tricarboxylate + H2O (R04425, EC 4.2.1.99). Catalysed by aconitate hydratase A / 2-methylisocitrate dehydratase: BPUM_1699.
Step 5: (2S,3R)-3-Hydroxybutane-1,2,3-tricarboxylate <=> Succinate. (2S,3R)-3-Hydroxybutane-1,2,3-tricarboxylate <=> Pyruvate + Succinate (R00409, EC 4.1.3.30). Catalysed by methylisocitrate lyase: BPUM_1846.
Step 6: Succinate <=> Fumarate. Quinone + Succinate <=> Hydroquinone + Fumarate (R02164, EC 1.3.5.1). Catalysed by succinate dehydrogenase flavoprotein subunit: sdhA (BPUM_2502); succinate dehydrogenase iron-sulfur subunit: sdhB (BPUM_2501); succinate dehydrogenase cytochrome b subunit: BPUM_2503.
Step 7: Fumarate <=> (S)-Malate. (S)-Malate <=> Fumarate + H2O (R01082, EC 4.2.1.2). Catalysed by fumarate hydratase, class II: BPUM_2957.
Step 8: (S)-Malate <=> Oxaloacetate. (S)-Malate + NAD+ <=> Oxaloacetate + NADH + H+ (R00342, EC 1.1.1.37). Catalysed by malate dehydrogenase: BPUM_2554.

Reaction sequence 4:
Step 1: D-Ribulose 5-phosphate + Formaldehyde <=> D-arabino-Hex-3-ulose 6-phosphate (R05338, EC 4.1.2.43). Catalysed by 3-hexulose-6-phosphate synthase: BPUM_2333.
Step 2: D-arabino-Hex-3-ulose 6-phosphate <=> D-Fructose 6-phosphate (R05339, EC 5.3.1.27). Catalysed by 6-phospho-3-hexuloisomerase: BPUM_2332.
Step 3: D-Fructose 6-phosphate <=> D-Fructose 1,6-bisphosphate. ATP + D-Fructose 6-phosphate <=> ADP + D-Fructose 1,6-bisphosphate (R00756, EC 2.7.1.11). Catalysed by 6-phosphofructokinase 1: BPUM_2562.
Step 4: D-Fructose 1,6-bisphosphate <=> D-Glyceraldehyde 3-phosphate. D-Fructose 1,6-bisphosphate <=> Glycerone phosphate + D-Glyceraldehyde 3-phosphate (R01068, EC 4.1.2.13). Catalysed by fructose-bisphosphate aldolase, class II: BPUM_3357.

Reaction sequence 5:
Step 1: Sulfate <=> Adenylyl sulfate. ATP + Sulfate <=> Diphosphate + Adenylyl sulfate (R00529, EC 2.7.7.4). Catalysed by sulfate adenylyltransferase: sat (BPUM_1458).
Step 2: Adenylyl sulfate <=> 3'-Phosphoadenylyl sulfate. ATP + Adenylyl sulfate <=> ADP + 3'-Phosphoadenylyl sulfate (R00509, EC 2.7.1.25). Catalysed by adenylylsulfate kinase: BPUM_1459.
Step 3: 3'-Phosphoadenylyl sulfate <=> Sulfite. Thioredoxin + 3'-Phosphoadenylyl sulfate <=> Thioredoxin disulfide + Sulfite + Adenosine 3',5'-bisphosphate (R02021, EC 1.8.4.8). Catalysed by phosphoadenosine phosphosulfate reductase: BPUM_1456.
Step 4: Sulfite <=> Hydrogen sulfide. Hydrogen sulfide + 3 NADP+ + 3 H2O <=> Sulfite + 3 NADPH + 3 H+ (R00858, EC 1.8.1.2). Catalysed by sulfite reductase (NADPH) flavoprotein alpha-component: BPUM_1777; sulfite reductase (NADPH) hemoprotein beta-component: BPUM_1778.

Reaction sequence 6:
Step 1: Acetyl-CoA <=> Acetyl phosphate. Acetyl-CoA + Orthophosphate <=> CoA + Acetyl phosphate (R00230, EC 2.3.1.8). Catalysed by phosphate acetyltransferase: eutD (BPUM_3415).
Step 2: Acetyl phosphate <=> Acetate. ATP + Acetate <=> ADP + Acetyl phosphate (R00315, EC 2.7.2.1). Catalysed by acetate kinase: BPUM_2579.

Reaction sequence 7 (genes listed for only part of it):
Step 1: CO2 + D-Ribulose 1,5-bisphosphate <=> 3-Phospho-D-glycerate. Reaction R00024. No gene is listed for this step.
Step 2: 3-Phospho-D-glycerate <=> 3-Phospho-D-glyceroyl phosphate. ATP + 3-Phospho-D-glycerate <=> ADP + 3-Phospho-D-glyceroyl phosphate (R01512, EC 2.7.2.3). Catalysed by phosphoglycerate kinase: pgk (BPUM_3056).
Step 3: 3-Phospho-D-glyceroyl phosphate <=> D-Glyceraldehyde 3-phosphate. D-Glyceraldehyde 3-phosphate + Orthophosphate + NAD+ <=> 3-Phospho-D-glyceroyl phosphate + NADH + H+ (R01061, EC 1.2.1.12, 1.2.1.59). Catalysed by glyceraldehyde 3-phosphate dehydrogenase (phosphorylating): BPUM_3057; glyceraldehyde-3-phosphate dehydrogenase (NAD(P)+) (phosphorylating): BPUM_2547. Alternatively: D-Glyceraldehyde 3-phosphate + Orthophosphate + NADP+ <=> 3-Phospho-D-glyceroyl phosphate + NADPH + H+ (R01063, EC 1.2.1.59). Catalysed by glyceraldehyde-3-phosphate dehydrogenase (NAD(P)+) (phosphorylating): BPUM_2547.
Step 4: D-Glyceraldehyde 3-phosphate <=> Glycerone phosphate (R01015, EC 5.3.1.1). Catalysed by triosephosphate isomerase (TIM): tpiA (BPUM_3055).
Step 5: D-Glyceraldehyde 3-phosphate + Glycerone phosphate <=> D-Fructose 1,6-bisphosphate. Reaction R01068 (BPUM_3357), as in step 4 of reaction sequence 4.
Step 6: D-Fructose 1,6-bisphosphate <=> D-Fructose 6-phosphate. D-Fructose 1,6-bisphosphate + H2O <=> D-Fructose 6-phosphate + Orthophosphate (R00762, EC 3.1.3.11). Catalysed by fructose-1,6-bisphosphatase II: glpX (BPUM_3353).
Step 7: D-Fructose 6-phosphate + D-Glyceraldehyde 3-phosphate <=> D-Erythrose 4-phosphate + D-Xylulose 5-phosphate. Reaction R01067 (BPUM_1690), as in step 8 of reaction sequence 1.
Step 8: D-Erythrose 4-phosphate + Glycerone phosphate <=> Sedoheptulose 1,7-bisphosphate. Sedoheptulose 1,7-bisphosphate <=> Glycerone phosphate + D-Erythrose 4-phosphate (R01829, EC 4.1.2.13). Catalysed by fructose-bisphosphate aldolase, class II: BPUM_3357.
Step 9: From the product of step 7: D-Erythrose 4-phosphate + D-Fructose 6-phosphate <=> Sedoheptulose 7-phosphate + D-Glyceraldehyde 3-phosphate. Reaction R08575 (BPUM_3356), as in step 7 of reaction sequence 1.
Step 10: From the product of step 8: Sedoheptulose 1,7-bisphosphate <=> Sedoheptulose 7-phosphate. Reaction R01845. No gene is listed for this step.
Step 11: Sedoheptulose 7-phosphate + D-Glyceraldehyde 3-phosphate <=> D-Ribose 5-phosphate + D-Xylulose 5-phosphate. Reaction R01641 (BPUM_1690), as in step 6 of reaction sequence 1.
Step 12: D-Ribose 5-phosphate <=> D-Ribulose 5-phosphate. Reaction R01056 (BPUM_3337), as in step 5 of reaction sequence 1.
Step 13: From the product of step 11: D-Xylulose 5-phosphate <=> D-Ribulose 5-phosphate. Reaction R01529 (BPUM_1478), as in step 4 of reaction sequence 1.
Step 14: D-Ribulose 5-phosphate <=> D-Ribulose 1,5-bisphosphate. Reaction R01523. No gene is listed for this step.

Reaction sequence 8 (genes listed for only part of it):
Step 1: Acetyl-CoA <=> Pyruvate. Reaction R01196 or R10866. No gene is listed for this step.
Step 2: Pyruvate <=> Phosphoenolpyruvate. Reaction R00199 or R00206. No gene is listed for this step.
Step 3: Phosphoenolpyruvate <=> Oxaloacetate. Reaction R00345. No gene is listed for this step.
- Alternative to steps 2-3: Pyruvate <=> Oxaloacetate. ATP + Pyruvate + HCO3- <=> ADP + Orthophosphate + Oxaloacetate (R00344, EC 6.4.1.1). Catalysed by pyruvate carboxylase: BPUM_1377.
Step 4: Oxaloacetate <=> (S)-Malate. Reaction R00342 (BPUM_2554), as in step 8 of reaction sequence 3.
Step 5: (S)-Malate <=> Fumarate. Reaction R01082 (BPUM_2957), as in step 7 of reaction sequence 3.
Step 6: Fumarate <=> Succinate. Reaction R02164 (sdhA, sdhB, BPUM_2503), as in step 6 of reaction sequence 3.
Step 7: Succinate <=> Succinyl-CoA. ATP + Succinate + CoA <=> ADP + Orthophosphate + Succinyl-CoA (R00405, EC 6.2.1.5). Catalysed by succinyl-CoA synthetase alpha subunit: BPUM_1508; succinyl-CoA synthetase beta subunit: sucC (BPUM_1507).
Step 8: Succinyl-CoA <=> 2-Oxoglutarate. Reaction R01197. No gene is listed for this step.
Step 9: 2-Oxoglutarate <=> Isocitrate. Isocitrate + NADP+ <=> 2-Oxoglutarate + CO2 + NADPH + H+ (R00267, EC 1.1.1.42). Catalysed by isocitrate dehydrogenase: BPUM_2555.
Step 10: Isocitrate <=> cis-Aconitate. Isocitrate <=> cis-Aconitate + H2O (R01900, EC 4.2.1.3). Catalysed by aconitate hydratase A / 2-methylisocitrate dehydratase: BPUM_1699.
Step 11: cis-Aconitate <=> Citrate. Citrate <=> cis-Aconitate + H2O (R01325, EC 4.2.1.3). Catalysed by aconitate hydratase A / 2-methylisocitrate dehydratase: BPUM_1699.
Step 12: Citrate <=> (3S)-Citryl-CoA. Reaction R01322. No gene is listed for this step.
Step 13: (3S)-Citryl-CoA <=> Oxaloacetate + Acetyl-CoA. Reaction R00354. No gene is listed for this step.

Reaction sequence 9 (genes listed for only part of it):
Step 1: L-Aspartate <=> 4-Phospho-L-aspartate. ATP + L-Aspartate <=> ADP + 4-Phospho-L-aspartate (R00480, EC 2.7.2.4). Catalysed by aspartate kinase: BPUM_0356, BPUM_1580, BPUM_2505.
Step 2: 4-Phospho-L-aspartate <=> L-Aspartate 4-semialdehyde. L-Aspartate 4-semialdehyde + Orthophosphate + NADP+ <=> 4-Phospho-L-aspartate + NADPH + H+ (R02291, EC 1.2.1.11). Catalysed by aspartate-semialdehyde dehydrogenase: BPUM_1579.
Step 3: L-Aspartate 4-semialdehyde <=> L-2,4-Diaminobutanoate. L-Glutamate + L-Aspartate 4-semialdehyde <=> 2-Oxoglutarate + L-2,4-Diaminobutanoate (R06977, EC 2.6.1.76). Catalysed by diaminobutyrate-2-oxoglutarate transaminase: BPUM_1019.
Step 4: L-2,4-Diaminobutanoate <=> N(gamma)-Acetyldiaminobutyrate. Reaction R06978. No gene is listed for this step.
Step 5: N(gamma)-Acetyldiaminobutyrate <=> Ectoine. Reaction R06979. No gene is listed for this step.

Reaction sequence 10 (genes listed for only part of it):
Step 1: Nitrate <=> Nitrite. Reaction R00791 or R00794 or R00796 or R00798. No gene is listed for this step.
Step 2: Nitrite <=> Ammonia. Ammonia + 3 NAD+ + 2 H2O <=> Nitrite + 3 NADH + 3 H+ (R00787, EC 1.7.1.4). Catalysed by nitrite reductase [NAD(P)H] small subunit: BPUM_1810; nitrite reductase [NAD(P)H] large subunit: BPUM_1811. Alternatively: Ammonia + 3 NADP+ + 2 H2O <=> Nitrite + 3 NADPH + 3 H+ (R00789, EC 1.7.1.4). Catalysed by nitrite reductase [NAD(P)H] small subunit: BPUM_1810; nitrite reductase [NAD(P)H] large subunit: BPUM_1811.

Further reactions:
- Acetyl-CoA <=> Malonyl-CoA. ATP + Acetyl-CoA + HCO3- <=> ADP + Orthophosphate + Malonyl-CoA (R00742, EC 6.4.1.2). Catalysed by acetyl-CoA carboxylase, biotin carboxylase subunit: BPUM_1784, BPUM_2166; acetyl-CoA carboxylase carboxyl transferase subunit alpha: BPUM_1125, BPUM_2563; acetyl-CoA carboxylase carboxyl transferase subunit beta: BPUM_2564; acetyl-CoA carboxylase biotin carboxyl carrier protein: BPUM_1783, BPUM_2167.
- Propanoyl-CoA <=> (S)-Methylmalonyl-CoA. ATP + Propanoyl-CoA + HCO3- <=> ADP + Orthophosphate + (S)-Methylmalonyl-CoA (R01859, EC 6.4.1.3). Catalysed by propionyl-CoA carboxylase beta subunit: BPUM_2131.
- (S)-Methylmalonyl-CoA <=> (R)-Methylmalonyl-CoA. (R)-Methylmalonyl-CoA <=> (S)-Methylmalonyl-CoA (R02765, EC 5.1.99.1). Catalysed by methylmalonyl-CoA/ethylmalonyl-CoA epimerase: BPUM_2132.
- Crotonoyl-CoA <=> (S)-3-Hydroxybutanoyl-CoA. (S)-3-Hydroxybutanoyl-CoA <=> Crotonoyl-CoA + H2O (R03026, EC 4.2.1.17). Catalysed by enoyl-CoA hydratase: BPUM_2511.
- (S)-3-Hydroxybutanoyl-CoA <=> Acetoacetyl-CoA. (S)-3-Hydroxybutanoyl-CoA + NAD+ <=> Acetoacetyl-CoA + NADH + H+ (R01975, EC 1.1.1.35). Catalysed by 3-hydroxyacyl-CoA dehydrogenase: BPUM_2942.
- Acetoacetyl-CoA <=> Acetyl-CoA. 2 Acetyl-CoA <=> CoA + Acetoacetyl-CoA (R00238, EC 2.3.1.16, 2.3.1.9). Catalysed by acetyl-CoA C-acetyltransferase: BPUM_2374, BPUM_3373; acetyl-CoA acyltransferase: BPUM_2941.
- Catechol <=> 2-Hydroxymuconate semialdehyde. Catechol + Oxygen <=> 2-Hydroxymuconate semialdehyde (R00816, EC 1.13.11.2). Catalysed by catechol 2,3-dioxygenase: BPUM_3530.
- 2-Hydroxymuconate <=> gamma-Oxalocrotonate (R03966, EC 5.3.2.6). Catalysed by 4-oxalocrotonate tautomerase: BPUM_3391.
- 4-Methylcatechol <=> 2-Hydroxy-5-methyl-cis,cis-muconic semialdehyde. 4-Methylcatechol + Oxygen <=> 2-Hydroxy-5-methyl-cis,cis-muconic semialdehyde (R05295, EC 1.13.11.2). Catalysed by catechol 2,3-dioxygenase: BPUM_3530.
- 2-Hydroxy-5-methyl-cis,cis-muconate <=> 2-Oxo-5-methyl-cis-muconate (R05389, EC 5.3.2.6). Catalysed by 4-oxalocrotonate tautomerase: BPUM_3391.
- (2S)-Ethylmalonyl-CoA <=> (2R)-Ethylmalonyl-CoA (R09979, EC 5.1.99.1). Catalysed by methylmalonyl-CoA/ethylmalonyl-CoA epimerase: BPUM_2132.
- Oxaloacetate + Acetyl-CoA <=> Citrate. Citrate + CoA <=> Acetyl-CoA + H2O + Oxaloacetate (R00351, EC 2.3.3.1, 2.3.3.5). Catalysed by citrate synthase: BPUM_1848; 2-methylcitrate synthase: BPUM_2556.
- Isocitrate <=> Oxalosuccinate. Isocitrate + NADP+ <=> Oxalosuccinate + NADPH + H+ (R01899, EC 1.1.1.42). Catalysed by isocitrate dehydrogenase: BPUM_2555.
- Oxalosuccinate <=> 2-Oxoglutarate. Oxalosuccinate <=> 2-Oxoglutarate + CO2 (R00268, EC 1.1.1.42). Catalysed by isocitrate dehydrogenase: BPUM_2555.
- 2-Oxoglutarate <=> L-Glutamate. L-Glutamate + NADP+ + H2O <=> 2-Oxoglutarate + Ammonia + NADPH + H+ (R00248, EC 1.4.1.13, 1.4.1.4). Catalysed by glutamate dehydrogenase (NADP+): BPUM_3511; glutamate synthase (NADPH) large chain: BPUM_1814; glutamate synthase (NADPH) small chain: BPUM_1813.
- 5-Aminopentanoate <=> 5-Oxopentanoate. 5-Aminopentanoate + 2-Oxoglutarate <=> 5-Oxopentanoate + L-Glutamate (R02274, EC 2.6.1.48). Catalysed by 4-aminobutyrate aminotransferase / (S)-3-amino-2-methylpropionate transaminase / 5-aminovalerate transaminase: BPUM_0362.
- 5-Oxopentanoate <=> Glutarate. 5-Oxopentanoate + NAD+ + H2O <=> Glutarate + NADH + H+ (R02401, EC 1.2.1.20). Catalysed by succinate-semialdehyde dehydrogenase / glutarate-semialdehyde dehydrogenase: gabD (BPUM_0364).
- Glycine <=> L-Serine. 5,10-Methylenetetrahydrofolate + Glycine + H2O <=> Tetrahydrofolate + L-Serine (R00945, EC 2.1.2.1). Catalysed by glycine hydroxymethyltransferase: BPUM_3335.
- Hydroxypyruvate <=> D-Glycerate. D-Glycerate + NAD+ <=> Hydroxypyruvate + NADH + H+ (R01388, EC 1.1.1.26, 1.1.1.81). Catalysed by glyoxylate reductase: BPUM_2889; glyoxylate/hydroxypyruvate/2-ketogluconate reductase: BPUM_3108.
- D-Glycerate <=> 2-Phospho-D-glycerate. D-Glycerate + ATP <=> 2-Phospho-D-glycerate + ADP (R08572, EC 2.7.1.165). Catalysed by glycerate 2-kinase: BPUM_3630.
- 2-Phospho-D-glycerate <=> Phosphoenolpyruvate. 2-Phospho-D-glycerate <=> Phosphoenolpyruvate + H2O (R00658, EC 4.2.1.11). Catalysed by enolase 1/2/3: eno (BPUM_3053).
- 4-Methylbenzyl alcohol <=> p-Tolualdehyde. 4-Methylbenzyl alcohol + NAD+ <=> p-Tolualdehyde + NADH + H+ (R05282, EC 1.1.1.90). Catalysed by aryl-alcohol dehydrogenase: BPUM_1147.
- 2-Methylbenzyl alcohol <=> 2-Methylbenzaldehyde. 2-Methylbenzyl alcohol + NAD+ <=> 2-Methylbenzaldehyde + NADH + H+ (R05348, EC 1.1.1.90). Catalysed by aryl-alcohol dehydrogenase: BPUM_1147.
- 3-Methylbenzyl alcohol <=> 3-Methylbenzaldehyde. 3-Methylbenzyl alcohol + NAD+ <=> 3-Methylbenzaldehyde + NADH + H+ (R05347, EC 1.1.1.90). Catalysed by aryl-alcohol dehydrogenase: BPUM_1147.
- (3S)-3-Hydroxyadipyl-CoA <=> 3-Oxoadipyl-CoA. (3S)-3-Hydroxyadipyl-CoA + NAD+ <=> 3-Oxoadipyl-CoA + NADH + H+ (R06941, EC 1.1.1.157). Catalysed by 3-hydroxybutyryl-CoA dehydrogenase: BPUM_0632, BPUM_3372.
- 3-Oxoadipyl-CoA <=> Succinyl-CoA. Succinyl-CoA + Acetyl-CoA <=> CoA + 3-Oxoadipyl-CoA (R00829, EC 2.3.1.16). Catalysed by acetyl-CoA acyltransferase: BPUM_2941.
- Acetate <=> Acetyl-CoA. ATP + Acetate + CoA <=> AMP + Diphosphate + Acetyl-CoA (R00235, EC 6.2.1.1). Catalysed by acetyl-CoA synthetase: BPUM_1779, BPUM_2600, BPUM_2616.
- Formate + Tetrahydrofolate <=> 10-Formyltetrahydrofolate. Tetrahydrofolate + Formate + ATP <=> ADP + Orthophosphate + 10-Formyltetrahydrofolate (R00943, EC 6.3.4.3). Catalysed by formate--tetrahydrofolate ligase: BPUM_1926.
- 10-Formyltetrahydrofolate <=> 5,10-Methenyltetrahydrofolate. 5,10-Methenyltetrahydrofolate + H2O <=> 10-Formyltetrahydrofolate + H+ (R01655, EC 3.5.4.9). Catalysed by methylenetetrahydrofolate dehydrogenase (NADP+) / methenyltetrahydrofolate cyclohydrolase: BPUM_2163.
- 5,10-Methenyltetrahydrofolate <=> 5,10-Methylenetetrahydrofolate. 5,10-Methylenetetrahydrofolate + NADP+ <=> 5,10-Methenyltetrahydrofolate + NADPH (R01220, EC 1.5.1.5). Catalysed by methylenetetrahydrofolate dehydrogenase (NADP+) / methenyltetrahydrofolate cyclohydrolase: BPUM_2163.
- 5,10-Methylenetetrahydrofolate <=> 5-Methyltetrahydrofolate. 5-Methyltetrahydrofolate + NAD+ <=> 5,10-Methylenetetrahydrofolate + NADH + H+ (R07168, EC 1.5.1.54). Catalysed by methionine synthase / methylenetetrahydrofolate reductase (NADH): BPUM_1027.
- (2R)-3-Sulfolactate <=> 3-Sulfopyruvate. (2R)-3-Sulfolactate + NAD+ <=> 3-Sulfopyruvate + NADH + H+ (R07136, EC 1.1.1.37). Catalysed by malate dehydrogenase: BPUM_2554.
- Ascorbate <=> L-Ascorbate 6-phosphate. Protein N(pi)-phospho-L-histidine + Ascorbate <=> Protein histidine + L-Ascorbate 6-phosphate (R07671, EC 2.7.1.194). Catalysed by ascorbate PTS system EIIB component: BPUM_1757; ascorbate PTS system EIIC component: BPUM_1756.
- L-Ribulose 5-phosphate <=> D-Xylulose 5-phosphate (R05850, EC 5.1.3.4). Catalysed by L-ribulose-5-phosphate 4-epimerase: araD (BPUM_2328).
- 3-Oxopropanoate <=> Acetyl-CoA. 3-Oxopropanoate + CoA + NAD+ <=> Acetyl-CoA + CO2 + NADH + H+ (R00705, EC 1.2.1.18, 1.2.1.27). Catalysed by malonate-semialdehyde dehydrogenase (acetylating) / methylmalonate-semialdehyde dehydrogenase: BPUM_1749.
- 3-Oxopropanoate <=> Acetyl-CoA. 3-Oxopropanoate + CoA + NADP+ <=> Acetyl-CoA + CO2 + NADPH + H+ (R00706, EC 1.2.1.18). Catalysed by malonate-semialdehyde dehydrogenase (acetylating) / methylmalonate-semialdehyde dehydrogenase: BPUM_1749.
- Oxaloacetate <=> Phosphoenolpyruvate. ATP + Oxaloacetate <=> ADP + Phosphoenolpyruvate + CO2 (R00341, EC 4.1.1.49). Catalysed by phosphoenolpyruvate carboxykinase (ATP): BPUM_2687.
- Benzyl alcohol <=> Benzaldehyde. Benzyl alcohol + NAD+ <=> Benzaldehyde + NADH + H+ (R01763, EC 1.1.1.90). Catalysed by aryl-alcohol dehydrogenase: BPUM_1147.
- Thiosulfate <=> Tetrathionate. 2 Thiosulfate + Decylubiquinone <=> Tetrathionate + Decylubiquinol (R07177, EC 1.8.5.2). Catalysed by thiosulfate dehydrogenase (quinone) large subunit: BPUM_0722.

The pathway described above: Microbial metabolism in diverse environments - Bacillus pumilus SAFR-032
KEGG pathway bpu01120
Class: Pathway map
